Pathway: Biotin metabolism - Vibrio coralliilyticus OCN014
KEGG pathway vct00780
Organism: Vibrio coralliilyticus OCN014 (Prokaryotes > Bacteria > other Gammaproteobacteria > Vibrio)
The steps and any description are KEGG's general ones. This genome's genes are matched to them by orthology.
Only part of this genome's gene assignments is listed here.
Class: Metabolism > Metabolism of cofactors and vitamins

Biotin (vitamin H or vitamin B7) is the essential cofactor of biotin-dependent carboxylases, such as pyruvate carboxylase and acetyl-CoA carboxylase. Mammals cannot synthesize biotin, while in bacteria, fungi, and plants it is synthesized from pimelate thioester through different pathways. In E. coli and many organisms, pimelate thioester is derived from malonyl-ACP. The pathway starts with the methylation to malonyl-ACP methyl ester, followed by the fatty acid chain elongation cycle to form pimeloyl-ACP methyl ester, which is then demethylated to form pimeloyl-ACP. Pimeloyl-ACP is converted to biotin through the final four steps in the biotin bicyclic ring assembly, which are conserved among biotin-producing organisms. In B. subtilis, biotin is derived from pimeloyl-ACP formed by oxidative cleavage of long-chain acyl-ACPs. Some bacteria synthesize biotin from pimeloyl-CoA derived from pimelate. Biotin is covalently attached to biotin-dependent carboxylase by biotin protein ligase, also known as holocarboxylase synthase in mammals, to form an active holocarboxylase. After degradation of the biotinylated carboxylase into biocytin, it is further degraded by biotinidase to release free biotin, which is recycled in holocarboxylase synthesis. Biotin is catabolized by beta-oxidation of the valeric acid side chain or oxidation of sulfur in the heterocyclic ring.

## Biotin biosynthesis, pimeloyl-ACP/CoA => biotin (module M00123, complete in this genome)
1) Pimeloyl-[acyl-carrier protein] => 8-Amino-7-oxononanoate. Pimeloyl-[acyl-carrier protein] + L-Alanine <=> 8-Amino-7-oxononanoate + Acyl-carrier protein + CO2 (R10124, EC 2.3.1.47). Catalysed by 8-amino-7-oxononanoate synthase: JV59_28830.
2) New starting compound: Pimeloyl-CoA => 8-Amino-7-oxononanoate. Pimeloyl-CoA + L-Alanine <=> 8-Amino-7-oxononanoate + CoA + CO2 (R03210, EC 2.3.1.47). Catalysed by 8-amino-7-oxononanoate synthase: JV59_28830.
3) 8-Amino-7-oxononanoate => 7,8-Diaminononanoate. S-Adenosyl-L-methionine + 8-Amino-7-oxononanoate <=> S-Adenosyl-4-methylthio-2-oxobutanoate + 7,8-Diaminononanoate (R03231, EC 2.6.1.62). Catalysed by adenosylmethionine---8-amino-7-oxononanoate aminotransferase: JV59_28820.
4) 7,8-Diaminononanoate => Dethiobiotin. ATP + 7,8-Diaminononanoate + CO2 <=> ADP + Orthophosphate + Dethiobiotin (R03182, EC 6.3.3.3). Catalysed by dethiobiotin synthetase: bioD (JV59_28840).
5) Dethiobiotin => Biotin. Reaction R01078.

## Pimeloyl-ACP biosynthesis, BioC-BioH pathway, malonyl-ACP => pimeloyl-ACP (module M00572, partly present)
1) Malonyl-[acyl-carrier protein] => Malonyl-[acp] methyl ester. Reaction R09543.
2) Malonyl-[acp] methyl ester => 3-Ketoglutaryl-[acp] methyl ester. Malonyl-[acp] methyl ester + Malonyl-[acyl-carrier protein] <=> 3-Ketoglutaryl-[acp] methyl ester + CO2 + Acyl-carrier protein (R10115, EC 2.3.1.179, 2.3.1.41). Catalysed by 3-oxoacyl-[acyl-carrier-protein] synthase I: JV59_35100; 3-oxoacyl-[acyl-carrier-protein] synthase II: JV59_34485.
3) 3-Ketoglutaryl-[acp] methyl ester => 3-Hydroxyglutaryl-[acp] methyl ester. 3-Ketoglutaryl-[acp] methyl ester + NADPH + H+ <=> 3-Hydroxyglutaryl-[acp] methyl ester + NADP+ (R10116, EC 1.1.1.100). Catalysed by 3-oxoacyl-[acyl-carrier protein] reductase: JV59_18105, fabG (JV59_18455), JV59_25830, fabG (JV59_34495).
4) 3-Hydroxyglutaryl-[acp] methyl ester => Enoylglutaryl-[acp] methyl ester. 3-Hydroxyglutaryl-[acp] methyl ester <=> Enoylglutaryl-[acp] methyl ester + H2O (R10117, EC 4.2.1.59). Catalysed by 3-hydroxyacyl-[acyl-carrier-protein] dehydratase: JV59_26905.
5) Enoylglutaryl-[acp] methyl ester => Glutaryl-[acp] methyl ester. Reaction R10118.
6) Glutaryl-[acp] methyl ester => 3-Ketopimeloyl-[acp] methyl ester. Glutaryl-[acp] methyl ester + Malonyl-[acyl-carrier protein] <=> 3-Ketopimeloyl-[acp] methyl ester + CO2 + Acyl-carrier protein (R10119, EC 2.3.1.179, 2.3.1.41). Catalysed by 3-oxoacyl-[acyl-carrier-protein] synthase I: JV59_35100; 3-oxoacyl-[acyl-carrier-protein] synthase II: JV59_34485.
7) 3-Ketopimeloyl-[acp] methyl ester => 3-Hydroxypimeloyl-[acp] methyl ester. 3-Ketopimeloyl-[acp] methyl ester + NADPH + H+ <=> 3-Hydroxypimeloyl-[acp] methyl ester + NADP+ (R10120, EC 1.1.1.100). Catalysed by 3-oxoacyl-[acyl-carrier protein] reductase: JV59_18105, fabG, JV59_25830.
8) 3-Hydroxypimeloyl-[acp] methyl ester => Enoylpimeloyl-[acp] methyl ester. 3-Hydroxypimeloyl-[acp] methyl ester <=> Enoylpimeloyl-[acp] methyl ester + H2O (R10121, EC 4.2.1.59). Catalysed by 3-hydroxyacyl-[acyl-carrier-protein] dehydratase: JV59_26905.
9) Enoylpimeloyl-[acp] methyl ester => Pimeloyl-[acyl-carrier protein] methyl ester. Reaction R10122.
10) Pimeloyl-[acyl-carrier protein] methyl ester => Pimeloyl-[acyl-carrier protein]. Reaction R09725.

## Further reactions
8-Amino-7-(carboxyamino)nonanoate => Dethiobiotin. 8-Amino-7-(carboxyamino)nonanoate + ATP <=> Dethiobiotin + ADP + Orthophosphate (R12934, EC 6.3.3.3). Catalysed by dethiobiotin synthetase: bioD.

## Modules complete in this genome
Biotin biosynthesis, pimeloyl-ACP/CoA => biotin (M00123)
